Blood group biosynthesis in Homo sapiens
Subsystem of blankName (saracardoso/Metabolic_Models), a genome-scale metabolic model of Homo sapiens. It holds 49 reactions and 16 genes.

reaction | equation | compartment | EC | gene rule | PMID
MAR08275 | LacCer pool + UDP-N-acetylglucosamine -> H+ + lc3Cer + UDP | Golgi apparatus | 2.4.1.206 | B3GNT5 | -
MAR08276 | lc3Cer + UDP-galactose -> H+ + lc4Cer + UDP | Golgi apparatus | 2.4.1.- | B3GALT5 | - Closed in the default model.
MAR08262 | GDP-L-fucose + lc4Cer -> GDP + H+ + type I H glycolipid | Golgi apparatus | 2.4.1.69 | FUT1 or FUT2 | - Closed in the default model.
MAR08263 | type I H glycolipid + UDP-N-acetyl-D-galactosamine -> H+ + type I A glycolipid + UDP | Golgi apparatus | - | ABO | - Closed in the default model.
MAR08264 | GDP-L-fucose + type I A glycolipid -> fucacgalfucgalacglcgalgluside heparan sulfate + GDP + H+ | Golgi apparatus | 2.4.1.65 | FUT5 or FUT6 or FUT3 | - Closed in the default model.
MAR08267 | type I H glycolipid + UDP-galactose -> H+ + type I B glycolipid + UDP | Golgi apparatus | 2.4.1.40 | ABO | - Closed in the default model.
MAR08268 | GDP-L-fucose + type I B glycolipid -> fucgalfucgalacglcgalgluside heparan sulfate + GDP + H+ | Golgi apparatus | 2.4.1.65 | FUT5 or FUT6 or FUT3 | - Closed in the default model.
MAR08271 | GDP-L-fucose + type I H glycolipid -> GDP + glycolipid + H+ | Golgi apparatus | 2.4.1.65 | FUT5 or FUT6 or FUT3 | - Closed in the default model.
Fucosyltransferase 3 (Galactoside 3 (4)-L-Fucosyltransferase, Lewis Blood Group Included) 1 | GDP-L-fucose + type I H glycolipid -> GDP + H+ + Leb Glycolipid | Golgi apparatus | 2.4.1.65 | FUT3 | 12424536, 12493760, 1977660 Closed in the default model.
MAR08318 | CMP-N-acetylneuraminate + lc4Cer -> acngalacglcgalgluside heparan sulfate + CMP + H+ | Golgi apparatus | 2.4.99.6 | ST3GAL4 or ST3GAL3 | - Closed in the default model.
MAR08319 | acngalacglcgalgluside heparan sulfate + GDP-L-fucose -> GDP + H+ + IV3Neu5Ac,III4Fuc-Lc4Cer | Golgi apparatus | - | FUT3 | - Closed in the default model.
MAR08277 | lc3Cer + UDP-galactose -> H+ + lactoneotetraosylceramide + UDP | Golgi apparatus | 2.4.1.- | B3GNT3 | -
MAR08278 | lactoneotetraosylceramide + UDP-N-acetylglucosamine -> H+ + nLc5Cer + UDP | Golgi apparatus | 2.4.1.- | B3GNT2 | -
MAR08279 | nLc5Cer [Golgi apparatus] + UDP-galactose [Golgi apparatus] -> H+ [Golgi apparatus] + nLc6Cer [cytosol] + UDP [Golgi apparatus] | several | 2.4.1.- | B3GNT3 | - Closed in the default model.
UDP-GlcNac:Betagal Beta-1, 3-N-Acetylglucosaminyltransferase 3, Golgi Apparatus | nLc5Cer + UDP-galactose -> H+ + nLc6Cer + UDP | Golgi apparatus | - | B3GNT3 | 10072769
MAR08291 | GDP-L-fucose + nLc6Cer -> GDP + H+ + VI2Fuc-nLc6 | Golgi apparatus | 2.4.1.69 | FUT1 or FUT2 | - Closed in the default model.
MAR08292 | UDP-N-acetyl-D-galactosamine + VI2Fuc-nLc6 -> acgalfucgalacglcgal14acglcgalgluside heparan sulfate + H+ + UDP | Golgi apparatus | 2.4.1.40 | ABO | - Closed in the default model.
MAR08293 | acgalfucgalacglcgal14acglcgalgluside heparan sulfate + UDP-galactose -> galacgalfucgalacglcgal14acglcgalgluside heparan sulfate + H+ + UDP | Golgi apparatus | 2.4.1.- | B3GNT3 | - Closed in the default model.
MAR08294 | galacgalfucgalacglcgal14acglcgalgluside heparan sulfate + GDP-L-fucose -> fucgalacgalfucgalacglcgal14acglcgalgluside heparan sulfate + GDP + H+ | Golgi apparatus | 2.4.1.69 | FUT1 or FUT2 | - Closed in the default model.
MAR08295 | fucgalacgalfucgalacglcgal14acglcgalgluside heparan sulfate + UDP-N-acetyl-D-galactosamine -> H+ + type IIIAb + UDP | Golgi apparatus | 2.4.1.40 | ABO | - Closed in the default model.
MAR08298 | UDP-galactose + VI2Fuc-nLc6 -> galfucgalacglcgal14acglcgalgluside heparan sulfate + H+ + UDP | Golgi apparatus | 2.4.1.40 | ABO | - Closed in the default model.
MAR08330 | GDP-L-fucose + VI2Fuc-nLc6 -> fucfucgalacglcgal14acglcgalgluside heparan sulfate + GDP + H+ | Golgi apparatus | 2.4.1.- | FUT9 | - Closed in the default model.
MAR08331 | fucfucgalacglcgal14acglcgalgluside heparan sulfate + GDP-L-fucose -> fucfucfucgalacglcgal14acglcgalgluside heparan sulfate + GDP + H+ | Golgi apparatus | 2.4.1.- | FUT9 | - Closed in the default model.
MAR08305 | nLc6Cer + UDP-N-acetylglucosamine -> H+ + nLc7Cer + UDP | Golgi apparatus | - | B3GNT2 | -
MAR08306 | nLc7Cer + UDP-galactose -> H+ + nLc8Cer + UDP | Golgi apparatus | 2.4.1.- | B3GNT3 | -
MAR08307 | GDP-L-fucose + nLc8Cer -> fucgalacglc13galacglcgal14acglcgalgluside heparan sulfate + GDP + H+ | Golgi apparatus | 2.4.1.- | FUT9 | -
MAR08308 | fucgalacglc13galacglcgal14acglcgalgluside heparan sulfate + GDP-L-fucose -> fucfucgalacglc13galacglcgal14acglcgalgluside heparan sulfate + GDP + H+ | Golgi apparatus | 2.4.1.- | FUT9 | -
MAR08309 | fucfucgalacglc13galacglcgal14acglcgalgluside heparan sulfate + GDP-L-fucose -> fucfucfucgalacglc13galacglcgal14acglcgalgluside heparan sulfate + GDP + H+ | Golgi apparatus | 2.4.1.- | FUT9 | -
MAR08316 | nLc6Cer + UDP-N-acetylglucosamine -> G00077 + H+ + UDP | Golgi apparatus | 2.4.1.150 | GCNT2 | - Closed in the default model.
MAR08317 | G00077 [Golgi apparatus] + UDP-galactose [Golgi apparatus] -> H+ [cytosol] + iso-nLc8Cer [cytosol] + UDP [Golgi apparatus] | several | 2.4.1.- | B3GNT3 | - Closed in the default model.
UDP-GlcNac:Betagal Beta-1, 3-N-Acetylglucosaminyltransferase 3, Golgi Apparatus | G00077 + UDP-galactose -> H+ + UDP + I-Antigen | Golgi apparatus | - | B3GNT3 | 10072769 Closed in the default model.
Galactoside 2-Alpha-L-Fucosyltransferase 1 | 2 GDP-L-fucose + I-Antigen -> fucfucgalacglcgalacglcgal14acglcgalgluside heparan sulfate + 2 GDP + 2 H+ | Golgi apparatus | 2.4.1.69 | FUT1 | 2118655 Closed in the default model.
MAR08302 | fucfucgalacglcgalacglcgal14acglcgalgluside heparan sulfate + 2 UDP-galactose -> galgalfucfucgalacglcgalacglcgal14acglcgalgluside heparan sulfate + 2 H+ + 2 UDP | Golgi apparatus | 2.4.1.40 | ABO | - Closed in the default model.
MAR08332 | GDP-L-fucose + nLc6Cer -> GDP + H+ + V3Fuc-nLc6Cer | Golgi apparatus | 2.4.1.- | FUT9 | - Closed in the default model.
MAR08333 | GDP-L-fucose + V3Fuc-nLc6Cer -> fucfuc132galacglcgal14acglcgalgluside heparan sulfate + GDP + H+ | Golgi apparatus | 2.4.1.- | FUT9 | - Closed in the default model.
MAR08334 | GDP-L-fucose + nLc6Cer -> GDP + H+ + III3Fuc-nLc6Cer | Golgi apparatus | 2.4.1.- | FUT9 | - Closed in the default model.
MAR08337 | CMP-N-acetylneuraminate + nLc6Cer -> CMP + H+ + VI3NeuAc-nLc6Cer | Golgi apparatus | 2.4.99.10 | ST3GAL6 | - Closed in the default model.
MAR08280 | GDP-L-fucose + lactoneotetraosylceramide -> GDP + H+ + type II H glycolipid | Golgi apparatus | 2.4.1.69 | FUT1 or FUT2 | - Closed in the default model.
MAR08281 | type II H glycolipid + UDP-galactose -> galfuc12gal14acglcgalgluside heparan sulfate + H+ + UDP | Golgi apparatus | 2.4.1.40 | ABO | - Closed in the default model.
MAR08284 | type II H glycolipid + UDP-N-acetyl-D-galactosamine -> acgalfuc12gal14acglcgalgluside heparan sulfate + H+ + UDP | Golgi apparatus | 2.4.1.40 | ABO | - Closed in the default model.
MAR08285 | acgalfuc12gal14acglcgalgluside heparan sulfate + UDP-galactose -> galacgalfuc12gal14acglcgalgluside heparan sulfate + H+ + UDP | Golgi apparatus | 2.4.1.- | B3GNT3 | - Closed in the default model.
MAR08286 | galacgalfuc12gal14acglcgalgluside heparan sulfate + GDP-L-fucose -> GDP + H+ + type III H glycolipid | Golgi apparatus | 2.4.1.69 | FUT1 or FUT2 | - Closed in the default model.
MAR08288 | type III H glycolipid + UDP-N-acetyl-D-galactosamine -> H+ + type III A glycolipid + UDP | Golgi apparatus | 2.4.1.40 | ABO | - Closed in the default model.
MAR08287 | GDP-L-fucose + type II H glycolipid -> GDP + glycolipid + H+ | Golgi apparatus | 2.4.1.- | FUT9 | - Closed in the default model.
Alpha- (1, 3)-Fucosyltransferase | GDP-L-fucose + type II H glycolipid -> GDP + H+ + Ley Glycolipid | Golgi apparatus | 2.4.1.152 | FUT9 | 10386598 Closed in the default model.
MAR08322 | GDP-L-fucose + lactoneotetraosylceramide -> GDP + H+ + lacto-N-fucopentaosyl-III-ceramide | Golgi apparatus | 2.4.1.- | FUT9 | - Closed in the default model.
MAR08325 | CMP-N-acetylneuraminate + lactoneotetraosylceramide -> CMP + H+ + sialyl-3-paragloboside | Golgi apparatus | 2.4.99.10 | ST3GAL6 | - Closed in the default model.
MAR08326 | GDP-L-fucose + sialyl-3-paragloboside -> GDP + H+ + IV3NeuAc,III3Fuc-nLc4Cer | Golgi apparatus | 2.4.1.- | FUT9 | - Closed in the default model.
MAR08327 | CMP-N-acetylneuraminate + sialyl-3-paragloboside -> 3,8-LD1 + CMP + H+ | Golgi apparatus | 2.4.99.- | ST8SIA5 | - Closed in the default model.